# Aminobenzoate degradation - Azoarcus olearius DQS-4
KEGG pathway aoa00627
Organism: Azoarcus olearius DQS-4 (Prokaryotes > Bacteria > Betaproteobacteria > Azoarcus)
The steps and any description are KEGG's general ones. This genome's genes are matched to them by orthology.
Class: Metabolism > Xenobiotics biodegradation and metabolism

## Reactions
  Anthranilate => Anthraniloyl-CoA. ATP + Anthranilate + CoA <=> AMP + Diphosphate + Anthraniloyl-CoA (R00982, EC 6.2.1.32). Catalysed by 2-aminobenzoate-CoA ligase: dqs_2151.
  Anthraniloyl-CoA => 2-Amino-5-oxocyclohex-1-enecarbonyl-CoA. Anthraniloyl-CoA + Oxygen + 2 NADH + 2 H+ <=> 2-Amino-5-oxocyclohex-1-enecarbonyl-CoA + H2O + 2 NAD+ (R03998, EC 1.14.13.40). Catalysed by anthraniloyl-CoA monooxygenase: dqs_2089.
  Anthraniloyl-CoA => 2-Amino-5-oxocyclohex-1-enecarbonyl-CoA. Anthraniloyl-CoA + Oxygen + 2 NADPH + 2 H+ <=> 2-Amino-5-oxocyclohex-1-enecarbonyl-CoA + H2O + 2 NADP+ (R03999, EC 1.14.13.40). Catalysed by anthraniloyl-CoA monooxygenase: dqs_2089.
  Benzoyl phosphate => Benzoate. Benzoyl phosphate + H2O <=> Benzoate + Orthophosphate (R01421, EC 3.6.1.7). Catalysed by acylphosphatase: dqs_3342.
  Benzoate => Benzoyl-CoA. ATP + Benzoate + CoA <=> AMP + Diphosphate + Benzoyl-CoA (R01422, EC 6.2.1.25). Catalysed by benzoate-CoA ligase: dqs_3186.
  3,4-Dihydroxybenzoate => 4-Carboxy-2-hydroxymuconate semialdehyde. 3,4-Dihydroxybenzoate + Oxygen <=> 4-Carboxy-2-hydroxymuconate semialdehyde (R01632, EC 1.13.11.8). Catalysed by protocatechuate 4,5-dioxygenase, alpha chain: dqs_2680, dqs_2695; protocatechuate 4,5-dioxygenase, beta chain: dqs_2679, dqs_2694.
  4-Hydroxybenzaldehyde => 4-Hydroxybenzoate. 4-Hydroxybenzaldehyde + NAD+ + H2O <=> 4-Hydroxybenzoate + NADH + H+ (R01293, EC 1.2.1.28). Catalysed by benzaldehyde dehydrogenase (NAD): dqs_2617.
  (S)-4-Hydroxymandelate => 4-Hydroxyphenylglyoxylate. (S)-4-Hydroxymandelate + Acceptor <=> 4-Hydroxyphenylglyoxylate + Reduced acceptor (R04160, EC 1.1.99.31). Catalysed by (S)-mandelate dehydrogenase: dqs_2614.
  (S)-Mandelate => alpha-Oxo-benzeneacetic acid. (S)-Mandelate + FMN <=> alpha-Oxo-benzeneacetic acid + Reduced FMN (R07664, EC 1.1.99.31). Catalysed by (S)-mandelate dehydrogenase: dqs_2614.
  Benzaldehyde => Benzoate. Benzaldehyde + NAD+ + H2O <=> Benzoate + NADH + H+ (R01419, EC 1.2.1.28). Catalysed by benzaldehyde dehydrogenase (NAD): dqs_2617.
  Phenol => 4-Hydroxybenzoate. 4-Hydroxybenzoate <=> Phenol + CO2 (R01238, EC 4.1.1.61). Catalysed by flavin prenyltransferase: dqs_3966.
  Nitrobenzene => Catechol. Nitrobenzene + Oxygen + NADH + H+ <=> Catechol + Nitrite + NAD+ (R07706, EC 1.14.12.23). Catalysed by naphthalene 1,2-dioxygenase ferredoxin component: dqs_2671; naphthalene 1,2-dioxygenase ferredoxin reductase component: dqs_2674.
  Crotonoyl-CoA => (S)-3-Hydroxybutanoyl-CoA. (S)-3-Hydroxybutanoyl-CoA <=> Crotonoyl-CoA + H2O (R03026, EC 4.2.1.17). Catalysed by enoyl-CoA hydratase: dqs_2082, dqs_0860.
  Benzamide => Benzoate. Benzamide + H2O <=> Benzoate + Ammonia (R05590, EC 3.5.1.4). Catalysed by amidase: dqs_2487, dqs_2111.
  3-O-Methylgallate => 2-Pyrone-4,6-dicarboxylate. 3-O-Methylgallate + Oxygen <=> 2-Pyrone-4,6-dicarboxylate + Methanol (R04280, EC 1.13.11.8). Catalysed by protocatechuate 4,5-dioxygenase, alpha chain: dqs_2680, dqs_2695; protocatechuate 4,5-dioxygenase, beta chain: dqs_2679, dqs_2694.
  2-Pyrone-4,6-dicarboxylate => (1E)-4-Oxobut-1-ene-1,2,4-tricarboxylate. 2-Pyrone-4,6-dicarboxylate + H2O <=> (1E)-4-Oxobut-1-ene-1,2,4-tricarboxylate (R04277, EC 3.1.1.57). Catalysed by 2-pyrone-4,6-dicarboxylate lactonase: dqs_2696.
  Gallate => (1E)-4-Oxobut-1-ene-1,2,4-tricarboxylate. Gallate + Oxygen <=> (1E)-4-Oxobut-1-ene-1,2,4-tricarboxylate (R09565, EC 1.13.11.8). Catalysed by protocatechuate 4,5-dioxygenase, alpha chain: dqs_2680, dqs_2695; protocatechuate 4,5-dioxygenase, beta chain: dqs_2679, dqs_2694.
  3-O-Methylgallate => 4-Carboxy-2-hydroxy-6-methoxy-6-oxohexa-2,4-dienoate. 3-O-Methylgallate + Oxygen <=> 4-Carboxy-2-hydroxy-6-methoxy-6-oxohexa-2,4-dienoate (R09272, EC 1.13.11.8). Catalysed by protocatechuate 4,5-dioxygenase, alpha chain: dqs_2680, dqs_2695; protocatechuate 4,5-dioxygenase, beta chain: dqs_2679, dqs_2694.
  3-Hydroxyaminophenol <=> Aminohydroquinone (R06988, EC 5.4.4.3). Catalysed by 3-(hydroxyamino)phenol mutase: dqs_0812.
  3-Hydroxyaminophenol <=> 4-Aminocatechol (R09284, EC 5.4.4.3). Catalysed by 3-(hydroxyamino)phenol mutase: dqs_0812.
  2-Hydroxy-2-hydropyrone-4,6-dicarboxylate + NAD+ <=> 2-Pyrone-4,6-dicarboxylate + NADH + H+ (R04278, EC 1.1.1.312). Catalysed by 2-hydroxy-4-carboxymuconate semialdehyde hemiacetal dehydrogenase: dqs_2693.
  2-Hydroxy-2-hydropyrone-4,6-dicarboxylate + NADP+ <=> 2-Pyrone-4,6-dicarboxylate + NADPH + H+ (R04279, EC 1.1.1.312). Catalysed by 2-hydroxy-4-carboxymuconate semialdehyde hemiacetal dehydrogenase: dqs_2693.
